One subsystem of AGORA2 Streptococcus sanguinis SK160, a genome-scale metabolic model of Streptococcus sanguinis SK160, version 2.01: 14 reactions and 17 genes.

1. 5aizc decarboxylase, EC 4.1.1.21
   5-amino-1-(5-phospho-D-ribosyl)imidazole-4-carboxylate + proton -> 5-amino-1-(5-phospho-D-ribosyl)imidazole + Carbon dioxide  (cytosol)
   Genes: (HMPREF9384_RS08180 and HMPREF9384_RS08185) or HMPREF9384_RS08180 or HMPREF9384_RS08185

2. 5-Hydroxyisourate amidohydrolase
   5-Hydroxyisourate + Water <-> 5-Hydroxy-2-oxo-4-ureido-2,5-dihydro-1H-imidazole-5-carboxylate + proton  (cytosol)
   Genes: WP_002912554.1 or HMPREF9384_RS02780

3. adenosine hydrolase, EC 3.2.2.8
   Adenosine + Water -> Adenine + D-ribose  (cytosol)
   Genes: WP_002912112.1

4. Purine-Nucleoside Phosphorylase (Deoxyadenosine), EC 2.4.2.1
   2-deoxyadenosine + hydrogenphosphate <-> 2-Deoxy-D-ribose 1-phosphate + Adenine  (cytosol)
   Genes: (HMPREF9384_RS02685 or HMPREF9384_RS02690) or (WP_002912573.1 or WP_002912574.1)

5. Purine-Nucleoside Phosphorylase (Deoxyguanosine), EC 2.4.2.1, 2.4.2.4
   Deoxyguanosine + hydrogenphosphate <-> 2-Deoxy-D-ribose 1-phosphate + Guanine  (cytosol)
   Genes: (HMPREF9384_RS02690 or HMPREF9384_RS02685) or (WP_002912573.1 or WP_002912574.1)

6. Purine-Nucleoside Phosphorylase (Deoxyinosine), EC 2.4.2.1, 2.4.2.4
   Deoxyinosine + hydrogenphosphate <-> 2-Deoxy-D-ribose 1-phosphate + Hypoxanthine  (cytosol)
   Genes: (HMPREF9384_RS02685 or HMPREF9384_RS02690) or (WP_002912573.1 or WP_002912574.1)

7. Purine-Nucleoside Phosphorylase (Inosine), EC 2.4.2.1, 2.4.2.15
   Inosine + hydrogenphosphate <-> Hypoxanthine + alpha-D-Ribose 1-phosphate  (cytosol)
   Genes: (HMPREF9384_RS02690 or HMPREF9384_RS02685) or (WP_002912573.1 or WP_002912574.1)

8. Purine nucleoside:orthophosphate ribosyltransferase
   Nebularine + hydrogenphosphate <-> Purine + alpha-D-Ribose 1-phosphate  (cytosol)
   Genes: WP_002912573.1 or WP_002912574.1

9. Purine-Nucleoside Phosphorylase (Guanosine), EC 2.4.2.1, 2.4.2.15
   Guanosine + hydrogenphosphate <-> Guanine + alpha-D-Ribose 1-phosphate  (cytosol)
   Genes: (HMPREF9384_RS02690 or HMPREF9384_RS02685) or (WP_002912574.1 or WP_002912573.1)

10. Urate-3-ribonucleoside:orthophosphate D-ribosyltransferase
   hydrogenphosphate + Urate-3-ribonucleoside <-> alpha-D-Ribose 1-phosphate + Urate  (cytosol)
   Genes: WP_002900485.1 or HMPREF9384_RS03710

11. Allantoate amidinohydrolase, EC 3.5.3.4
   allantoate + Water <-> (-)-Ureidoglycolate + Urea  (cytosol)
   Genes: WP_002911232.1

12. 5-Nucleotidase (IMP), EC 3.1.3.5, 3.1.3.99
   Water + IMP -> Inosine + hydrogenphosphate  (cytosol)
   Genes: HMPREF9384_RS02785

13. xanthine phosphoribosyltransferase, EC 2.4.2.22, 2.4.2.8
   5-Phospho-alpha-D-ribose 1-diphosphate + Xanthine -> Diphosphate + Xanthosine 5-phosphate  (cytosol)
   Genes: 888812.3.1591.peg

14. Xanthine phosphoribosyltransferase, reversible, EC 2.4.2.22, 2.4.2.8
   Diphosphate + Xanthosine 5-phosphate <-> 5-Phospho-alpha-D-ribose 1-diphosphate + Xanthine  (cytosol)
   Genes: HMPREF9384_RS11020 or (WP_002912399.1 or HMPREF9384_RS03260)

Subsystem: Purine catabolism